One subsystem of Path2Models BMID000000142177, a genome-scale metabolic model of Listeria monocytogenes SLCC2378: 8 reactions and 7 genes.
The model assigns no subsystems; reactions are grouped by the KEGG pathway of their KEGG reaction, so a group may be only a fragment of its pathway. Arrows are two-way because the pipeline did not curate directions.

- (6R)-5,10-methylenetetrahydrofolate + H2O + glycine <-> L-serine + (6S)-5,6,7,8-tetrahydrofolate in the intracellular. 5,10-Methylenetetrahydrofolate:glycine hydroxymethyltransferase (EC 2.1.2.1), encoded by LMOSLCC2378_2543 or LMOSLCC2378_1361.
- H2O + linamarin <-> beta-D-glucose + 2-hydroxy-2-methylpropanenitrile in the intracellular. RXN-5341.c (EC 3.2.1.21), encoded by LMOSLCC2378_0385 or LMOSLCC2378_1750 or LMOSLCC2378_2799.
- beta-D-glucose + (2R)-2-hydroxy-2-methylbutanenitrile <-> lotaustralin + H2O in the intracellular. RXN-9674.c (EC 3.2.1.21), encoded by LMOSLCC2378_0385 or LMOSLCC2378_1750 or LMOSLCC2378_2799.
- H2O + dhurrin <-> beta-D-glucose + (S)-4-hydroxymandelonitrile in the intracellular. RXN-9588.c (EC 3.2.1.-, 3.2.1.21), encoded by LMOSLCC2378_0385 or LMOSLCC2378_1750 or LMOSLCC2378_2799.
- H2O + (R)-amygdalin <-> (R)-prunasin + D-glucopyranose in the intracellular. amygdalin beta-glucosidase (EC 3.2.1.117, 3.2.1.21), encoded by LMOSLCC2378_0385 or LMOSLCC2378_1750 or LMOSLCC2378_2799.
- H2O + (R)-prunasin <-> mandelonitrile + D-glucopyranose in the intracellular. (R)-Prunasin beta-D-glucohydrolase (EC 3.2.1.118, 3.2.1.21), encoded by LMOSLCC2378_0385 or LMOSLCC2378_1750 or LMOSLCC2378_2799.
- NH4(+) + L-aspartate(1-) <-> L-asparagine zwitterion + H2O in the intracellular. L-Asparagine amidohydrolase (EC 3.5.1.1, 3.5.1.38, 3.5.5.4), encoded by LMOSLCC2378_1963 or LMOSLCC2378_1684.
- H(+) + diphosphate(3-) + AMP + L-asparagine zwitterion <-> NH4(+) + ATP + L-aspartate(1-) in the intracellular. L-aspartate:ammonia ligase (AMP-forming) (EC 6.3.1.1, 6.3.5.4), encoded by LMOSLCC2378_1684 or LMOSLCC2378_1963.

Genes: LMOSLCC2378_1963, LMOSLCC2378_1684, LMOSLCC2378_2543, LMOSLCC2378_1361, LMOSLCC2378_0385, LMOSLCC2378_1750, LMOSLCC2378_2799

Subsystem: Cyanoamino acid metabolism